Glyoxylate Metabolism in Shigella flexneri 1a (genome 374923.7)
Subsystem of BiGGr 374923_7, a genome-scale metabolic model of Shigella flexneri 1a (genome 374923.7). It holds 5 reactions and 4 genes.

1. glycerate kinase (GLYCK), EC 2.7.1.31
   ATP(4-) + D-glycerate → 3-phosphonato-D-glycerate(3-) + ADP(3-) + hydron  (cytosol)
   Genes: GAP
   Rhea 23516

2. glyoxalate carboligase (GLXCL), EC 4.1.1.47
   2 glyoxylate + hydron → 2-hydroxy-3-oxopropanoate + carbon dioxide  (cytosol)
   Genes: IEOAGEKA_04146
   Rhea 10136

3. Glycolate dehydrogenase (NAD) (GLYCLTDx), EC 1.1.1.26, 1.1.1.29, 1.1.1.79
   glyoxylate + hydron + NADH(2-) → glycolate + NAD(1-)  (cytosol)
   Genes: IEOAGEKA_00719 or IEOAGEKA_03456
   Rhea 18229

4. Glycolate dehydrogenase (NADP) (GLYCLTDy), EC 1.1.1.79
   glyoxylate + hydron + NADPH(4-) → glycolate + NADP(3-)  (cytosol)
   Genes: IEOAGEKA_03456 or IEOAGEKA_00719
   Rhea 10992

5. Dehydroglycine Hydratase (DHGLYH)
   dehydroglycinate + water + hydron → glyoxylate + ammonium  (cytosol)
   Genes: none (spontaneous)
   Rhea 33347